Pyrimidine metabolism in Clostridium sp. CAG:299
Subsystem of 1262792.0 (lanl/friendlyNets), a genome-scale metabolic model of Clostridium sp. CAG:299. It holds 48 reactions and 33 genes.
The model file names no subsystems; reactions are grouped by the subsystem or pathway that their identifiers have in BiGG, VMH, KEGG or MetaCyc, so a group may be only a fragment of its pathway.

- ATP + CMP + H+ <-> ADP + CDP in the cytosol. ATP:CMP phosphotransferase (EC 2.7.4.14, 2.7.4.25), encoded by CDD42579.1 or CDD44763.1 or CDD41084.1 or CDD38099.1 or CDD42402.1 or CDD45022.1.
- ATP + CDP -> ADP + CTP in the cytosol. ATP:CDP phosphotransferase (EC 2.7.4.6), no gene assigned.
- trdrd + CTP -> trdox + H2O + dCTP in the cytosol. 2'-Deoxyuridine 5'-triphosphate:oxydized-thioredoxin 2'-oxidoreductase (EC 1.17.4.2), encoded by CDD38406.1.
- dCTP + Cytidine <-> CMP + H+ + dCDP in the cytosol. dCTP:cytidine 5'-phosphotransferase (EC 2.7.1.48), encoded by CDD38252.1.
- dCMP + ATP + H+ <-> dCDP + ADP in the cytosol. ATP:dCMP phosphotransferase (EC 2.7.4.14, 2.7.4.25), encoded by CDD42579.1 or CDD44763.1 or CDD41084.1 or CDD38099.1 or CDD42402.1 or CDD45022.1.
- Uridine + dCTP <-> H+ + UMP + dCDP in the cytosol. dCTP:uridine 5'-phosphotransferase (EC 2.7.1.48), encoded by CDD38252.1.
- dATP + Uridine <-> dADP + H+ + UMP in the cytosol. dATP:uridine 5'-phosphotransferase (EC 2.7.1.48), encoded by CDD38252.1.
- H2O + UMP -> Phosphate + Uridine in the cytosol. Uridine 5'-monophosphate phosphohydrolase (EC 3.1.3.5), encoded by CDD37904.1.
- Uridine + TTP -> H+ + UMP + dTDP in the cytosol. dTTP:uridine 5'-phosphotransferase (EC 2.7.1.48), encoded by CDD38252.1.
- dGTP + Uridine <-> H+ + UMP + dGDP in the cytosol. dGTP:uridine 5'-phosphotransferase (EC 2.7.1.48), encoded by CDD38252.1.
- ATP + H+ + UMP <-> ADP + UDP in the cytosol. ATP:UMP phosphotransferase (EC 2.7.4.14, 2.7.4.22, 2.7.4.4), encoded by CDD41443.1.
- Uridine + dUTP <-> H+ + UMP + dUDP in the cytosol. dUTP:uridine 5'-phosphotransferase (EC 2.7.1.48), encoded by CDD38252.1.
- dUTP + Cytidine <-> dUDP + CMP + H+ in the cytosol. dUTP:cytidine 5'-phosphotransferase (EC 2.7.1.48), encoded by CDD38252.1.
- dGTP + Cytidine <-> CMP + H+ + dGDP in the cytosol. dGTP:cytidine 5'-phosphotransferase (EC 2.7.1.48), encoded by CDD38252.1.
- ATP + dTDP -> ADP + TTP in the cytosol. ATP:dTDP phosphotransferase (EC 2.7.4.6), no gene assigned.
- TTP + Cytidine -> CMP + H+ + dTDP in the cytosol. dTTP:cytidine 5'-phosphotransferase (EC 2.7.1.48), encoded by CDD38252.1.
- UTP + Uridine -> UDP + H+ + UMP in the cytosol. UTP:uridine 5'-phosphotransferase (EC 2.7.1.48), encoded by CDD38252.1.
- H2O + Uridine <-> Uracil + D-Ribose in the cytosol. Uridine ribohydrolase (EC 3.2.2.3, 3.2.2.8), encoded by CDD42433.1.
- Uracil + PRPP -> PPi + H+ + UMP in the cytosol. UMP:diphosphate phospho-alpha-D-ribosyltransferase (EC 2.4.2.9), encoded by CDD39448.1.
- Phosphate + Uridine <-> Uracil + Ribose 1-phosphate in the cytosol. Uridine:phosphate alpha-D-ribosyltransferase (EC 2.4.2.2, 2.4.2.3), encoded by CDD38057.1 or CDD38373.1.
- Phosphate + Deoxyuridine <-> Uracil + deoxyribose-1-phosphate in the cytosol. deoxyuridine:orthophosphate 2-deoxy-D-ribosyltransferase (EC 2.4.2.1, 2.4.2.23, 2.4.2.3), encoded by CDD39416.1.
- H2O + Cytidine <-> Cytosine + D-Ribose in the cytosol. Cytidine ribohydrolase (EC 3.2.2.3, 3.2.2.8), encoded by CDD42433.1.
- dATP + Cytidine <-> CMP + H+ + dADP in the cytosol. dATP:cytidine 5'-phosphotransferase (EC 2.7.1.48), encoded by CDD38252.1.
- NADPH + H+ + trdox <-> NADP + trdrd in the cytosol. NADPH:oxidized-thioredoxin oxidoreductase (EC 1.6.4.5, 1.8.1.9), encoded by CDD38351.1 or CDD38226.1 or CDD40176.1.
- UTP + trdrd -> H2O + dUTP + trdox in the cytosol. 2'-Deoxyuridine 5'-triphosphate:oxydized-thioredoxin 2'-oxidoreductase (EC 1.17.4.2), encoded by CDD38406.1.
- H2O + dUTP -> PPi + 2 H+ + dUMP in the cytosol. dUTP nucleotidohydrolase (EC 3.6.1.19, 3.6.1.23), encoded by CDD38418.1.
- H2O + dUMP -> Phosphate + Deoxyuridine in the cytosol. 2'-Deoxyuridine 5'-monophosphate phosphohydrolase (EC 3.1.3.5), encoded by CDD37904.1.
- ATP + Deoxyuridine -> ADP + H+ + dUMP in the cytosol. ATP:deoxyuridine 5'-phosphotransferase (EC 2.7.1.21), no gene assigned.
- 5-10-Methylenetetrahydrofolate + dUMP -> dTMP + Dihydrofolate in the cytosol. 5,10-Methylenetetrahydrofolate:dUMP C-methyltransferase (EC 2.1.1.45), no gene assigned.
- dTMP + H2O -> Thymidine + Phosphate in the cytosol. Thymidylate 5'-phosphohydrolase (EC 3.1.3.35, 3.1.3.5), encoded by CDD37904.1.
- ATP + H+ + dTMP -> ADP + dTDP in the cytosol. ATP:dTMP phosphotransferase (EC 2.7.4.12, 2.7.4.13, 2.7.4.9), no gene assigned.
- H2O + CTP -> PPi + CMP + 2 H+ in the cytosol. CTP diphosphohydrolase (diphosphate-forming) (EC 3.6.1.-, 3.6.1.65, 3.6.1.8), encoded by CDD40905.1.
- H2O + dCMP -> Deoxycytidine + Phosphate in the cytosol. 2'-Deoxycytidine 5'-monophosphate phosphohydrolase (EC 3.1.3.-, 3.1.3.5), encoded by CDD37904.1.
- H2O + H+ + Deoxycytidine -> Deoxyuridine + NH3 in the cytosol. Deoxycytidine aminohydrolase (EC 3.5.4.14, 3.5.4.5), encoded by CDD43136.1.
- H2O + H+ + dCMP -> dUMP + NH3 in the cytosol. dCMP aminohydrolase (EC 3.5.4.12), encoded by CDD41971.1.
- S-Dihydroorotate + H2O <-> N-Carbamoyl-L-aspartate + H+ in the cytosol. (S)-Dihydroorotate amidohydrolase (EC 3.5.2.3), encoded by CDD44836.1.
- H2O + CMP -> Phosphate + Cytidine in the cytosol. Cytidine-5'-monophosphate phosphohydrolase (EC 3.1.3.5, 3.1.3.91), encoded by CDD37904.1.
- H2O + H+ + Cytidine -> NH3 + Uridine in the cytosol. Cytidine aminohydrolase (EC 3.5.4.5), encoded by CDD43136.1.
- UppppU + H2O -> UTP + H+ + UMP in the cytosol. P1,P4-bis(5'-uridyl)-tetraphosphate uridylohydrolase (EC 3.6.1.17), encoded by CDD39101.1.
- H2O + UTP -> PPi + 2 H+ + UMP in the cytosol. Uridine triphosphate pyrophosphohydrolase (EC 3.6.1.19, 3.6.1.8), encoded by CDD40905.1.
- H2O + ATP + L-Glutamine + UTP -> ADP + Phosphate + L-Glutamate + CTP + 2 H+ in the cytosol. UTP:L-glutamine amido-ligase (ADP-forming) (EC 6.3.4.2), encoded by CDD44043.1.
- ATP + NH3 + UTP -> ADP + Phosphate + CTP + 2 H+ in the cytosol. UTP:ammonia ligase(ADP-forming) (EC 6.3.4.2), encoded by CDD44043.1.
- H2O + 2 ATP + L-Glutamine + H2CO3 -> 2 ADP + Phosphate + L-Glutamate + 2 H+ + Carbamoylphosphate in the cytosol. hydrogen-carbonate:L-glutamine amido-ligase (ADP-forming, carbamate-phosphorylating) (EC 6.3.5.5), encoded by (CDD44046.1 or CDD38324.1) and CDD44045.1.
- L-Aspartate + Carbamoylphosphate -> Phosphate + H+ + N-Carbamoyl-L-aspartate in the cytosol. Carbamoyl-phosphate:L-aspartate carbamoyltransferase (EC 2.1.3.2), encoded by CDD38250.1 or CDD38249.1.
- NAD + S-Dihydroorotate <-> NADH + H+ + Orotate in the cytosol. (S)-dihydroorotate:NAD+ oxidoreductase (EC 1.3.1.14, 1.3.3.2), encoded by CDD41895.1.
- Orotate + PRPP -> PPi + H+ + Orotidylic acid in the cytosol. Orotidine-5'-phosphate:diphosphate phospho-alpha-D-ribosyl-transferase (EC 2.4.2.10), encoded by CDD41918.1.
- Orotidylic acid + H+ -> UMP + CO2 in the cytosol. orotidine-5'-phosphate carboxy-lyase (UMP-forming) (EC 4.1.1.23), encoded by CDD41894.1.
- ATP + UDP -> ADP + UTP in the cytosol. ATP:UDP phosphotransferase (EC 2.7.4.6), no gene assigned.